A KEGG organism pathway
Organism: Bacillus cereus biovar anthracis CI (Prokaryotes > Bacteria > Bacilli > Bacillus) (part 1 of 8)
Projected from a reference pathway through KEGG orthologs, so not all of it need apply to this organism.

## Reaction sequence 1
Step 1: Acetyl-[acyl-carrier protein] + Malonyl-[acyl-carrier protein] <=> Acetoacetyl-[acp]. Acetyl-[acyl-carrier protein] + Malonyl-[acyl-carrier protein] <=> Acetoacetyl-[acp] + CO2 + Acyl-carrier protein (R04355, EC 2.3.1.179). Catalysed by 3-oxoacyl-[acyl-carrier-protein] synthase II: fabF (BACI_c12110).
Step 2: Acetoacetyl-[acp] <=> (3R)-3-Hydroxybutanoyl-[acyl-carrier protein]. (3R)-3-Hydroxybutanoyl-[acyl-carrier protein] + NADP+ <=> Acetoacetyl-[acp] + NADPH + H+ (R04533, EC 1.1.1.100). Catalysed by 3-oxoacyl-[acyl-carrier protein] reductase: BACI_c18320, ydfG2 (BACI_c31530), BACI_c32820, BACI_c34990, BACI_c37360, fabG4 (BACI_c38040), fabG5 (BACI_c46210).
Step 3: (3R)-3-Hydroxybutanoyl-[acyl-carrier protein] <=> But-2-enoyl-[acyl-carrier protein]. (3R)-3-Hydroxybutanoyl-[acyl-carrier protein] <=> But-2-enoyl-[acyl-carrier protein] + H2O (R04428, EC 4.2.1.59). Catalysed by 3-hydroxyacyl-[acyl-carrier-protein] dehydratase: fabZ1 (BACI_c28650), fabZ2 (BACI_c52600).
Step 4: But-2-enoyl-[acyl-carrier protein] <=> Butyryl-[acp]. Butyryl-[acp] + NAD+ <=> But-2-enoyl-[acyl-carrier protein] + NADH + H+ (R04429, EC 1.3.1.9). Catalysed by enoyl-[acyl-carrier protein] reductase I: fabI (BACI_c12570). Alternatively: Butyryl-[acp] + NADP+ <=> But-2-enoyl-[acyl-carrier protein] + NADPH + H+ (R04430, EC 1.3.1.10). Catalysed by enoyl-[acyl-carrier protein] reductase I: fabI.
Step 5: Butyryl-[acp] + Malonyl-[acyl-carrier protein] <=> 3-Oxohexanoyl-[acp]. Butyryl-[acp] + Malonyl-[acyl-carrier protein] <=> 3-Oxohexanoyl-[acp] + CO2 + Acyl-carrier protein (R04952, EC 2.3.1.179). Catalysed by 3-oxoacyl-[acyl-carrier-protein] synthase II: fabF.
Step 6: 3-Oxohexanoyl-[acp] <=> (3R)-3-Hydroxyhexanoyl-[acyl-carrier protein]. (3R)-3-Hydroxyhexanoyl-[acyl-carrier protein] + NADP+ <=> 3-Oxohexanoyl-[acp] + NADPH + H+ (R04953, EC 1.1.1.100). Catalysed by 3-oxoacyl-[acyl-carrier protein] reductase: BACI_c18320, ydfG2, BACI_c32820, BACI_c34990, BACI_c37360, fabG4, fabG5.
Step 7: (3R)-3-Hydroxyhexanoyl-[acyl-carrier protein] <=> trans-Hex-2-enoyl-[acp]. (3R)-3-Hydroxyhexanoyl-[acyl-carrier protein] <=> trans-Hex-2-enoyl-[acp] + H2O (R04954, EC 4.2.1.59). Catalysed by 3-hydroxyacyl-[acyl-carrier-protein] dehydratase: fabZ1, fabZ2.
Step 8: trans-Hex-2-enoyl-[acp] <=> Hexanoyl-[acp]. Hexanoyl-[acp] + NAD+ <=> trans-Hex-2-enoyl-[acp] + NADH + H+ (R04955, EC 1.3.1.9). Catalysed by enoyl-[acyl-carrier protein] reductase I: fabI. Alternatively: Hexanoyl-[acp] + NADP+ <=> trans-Hex-2-enoyl-[acp] + NADPH + H+ (R04956, EC 1.3.1.10). Catalysed by enoyl-[acyl-carrier protein] reductase I: fabI.
Step 9: Hexanoyl-[acp] + Malonyl-[acyl-carrier protein] <=> 3-Oxooctanoyl-[acp]. Hexanoyl-[acp] + Malonyl-[acyl-carrier protein] <=> 3-Oxooctanoyl-[acp] + CO2 + Acyl-carrier protein (R04957, EC 2.3.1.179). Catalysed by 3-oxoacyl-[acyl-carrier-protein] synthase II: fabF.
Step 10: 3-Oxooctanoyl-[acp] <=> (3R)-3-Hydroxyoctanoyl-[acyl-carrier protein]. (3R)-3-Hydroxyoctanoyl-[acyl-carrier protein] + NADP+ <=> 3-Oxooctanoyl-[acp] + NADPH + H+ (R04536, EC 1.1.1.100). Catalysed by 3-oxoacyl-[acyl-carrier protein] reductase: BACI_c18320, ydfG2, BACI_c32820, BACI_c34990, BACI_c37360, fabG4, fabG5.
Step 11: (3R)-3-Hydroxyoctanoyl-[acyl-carrier protein] <=> trans-Oct-2-enoyl-[acp]. (3R)-3-Hydroxyoctanoyl-[acyl-carrier protein] <=> trans-Oct-2-enoyl-[acp] + H2O (R04537, EC 4.2.1.59). Catalysed by 3-hydroxyacyl-[acyl-carrier-protein] dehydratase: fabZ1, fabZ2.
Step 12: trans-Oct-2-enoyl-[acp] <=> Octanoyl-[acp]. Octanoyl-[acp] + NAD+ <=> trans-Oct-2-enoyl-[acp] + NADH + H+ (R04958, EC 1.3.1.9). Catalysed by enoyl-[acyl-carrier protein] reductase I: fabI. Alternatively: Octanoyl-[acp] + NADP+ <=> trans-Oct-2-enoyl-[acp] + NADPH + H+ (R04959, EC 1.3.1.10). Catalysed by enoyl-[acyl-carrier protein] reductase I: fabI.
Step 13: Octanoyl-[acp] + Malonyl-[acyl-carrier protein] <=> 3-Oxodecanoyl-[acp]. Octanoyl-[acp] + Malonyl-[acyl-carrier protein] <=> 3-Oxodecanoyl-[acp] + CO2 + Acyl-carrier protein (R04960, EC 2.3.1.179). Catalysed by 3-oxoacyl-[acyl-carrier-protein] synthase II: fabF.
Step 14: 3-Oxodecanoyl-[acp] <=> (3R)-3-Hydroxydecanoyl-[acyl-carrier protein]. (3R)-3-Hydroxydecanoyl-[acyl-carrier protein] + NADP+ <=> 3-Oxodecanoyl-[acp] + NADPH (R04534, EC 1.1.1.100). Catalysed by 3-oxoacyl-[acyl-carrier protein] reductase: BACI_c18320, ydfG2, BACI_c32820, BACI_c34990, BACI_c37360, fabG4, fabG5.
Step 15: (3R)-3-Hydroxydecanoyl-[acyl-carrier protein] <=> trans-Dec-2-enoyl-[acp]. (3R)-3-Hydroxydecanoyl-[acyl-carrier protein] <=> trans-Dec-2-enoyl-[acp] + H2O (R04535, EC 4.2.1.59). Catalysed by 3-hydroxyacyl-[acyl-carrier-protein] dehydratase: fabZ1, fabZ2.
Step 16: trans-Dec-2-enoyl-[acp] <=> Decanoyl-[acp]. Decanoyl-[acp] + NAD+ <=> trans-Dec-2-enoyl-[acp] + NADH + H+ (R04961, EC 1.3.1.9). Catalysed by enoyl-[acyl-carrier protein] reductase I: fabI. Alternatively: Decanoyl-[acp] + NADP+ <=> trans-Dec-2-enoyl-[acp] + NADPH + H+ (R04962, EC 1.3.1.10). Catalysed by enoyl-[acyl-carrier protein] reductase I: fabI.
Step 17: Decanoyl-[acp] + Malonyl-[acyl-carrier protein] <=> 3-Oxododecanoyl-[acp]. Decanoyl-[acp] + Malonyl-[acyl-carrier protein] <=> 3-Oxododecanoyl-[acp] + CO2 + Acyl-carrier protein (R04963, EC 2.3.1.179). Catalysed by 3-oxoacyl-[acyl-carrier-protein] synthase II: fabF.
Step 18: 3-Oxododecanoyl-[acp] <=> (3R)-3-Hydroxydodecanoyl-[acyl-carrier protein]. (3R)-3-Hydroxydodecanoyl-[acyl-carrier protein] + NADP+ <=> 3-Oxododecanoyl-[acp] + NADPH + H+ (R04964, EC 1.1.1.100). Catalysed by 3-oxoacyl-[acyl-carrier protein] reductase: BACI_c18320, ydfG2, BACI_c32820, BACI_c34990, BACI_c37360, fabG4, fabG5.
Step 19: (3R)-3-Hydroxydodecanoyl-[acyl-carrier protein] <=> trans-Dodec-2-enoyl-[acp]. (3R)-3-Hydroxydodecanoyl-[acyl-carrier protein] <=> trans-Dodec-2-enoyl-[acp] + H2O (R04965, EC 4.2.1.59). Catalysed by 3-hydroxyacyl-[acyl-carrier-protein] dehydratase: fabZ1, fabZ2.
Step 20: trans-Dodec-2-enoyl-[acp] <=> Dodecanoyl-[acyl-carrier protein]. Dodecanoyl-[acyl-carrier protein] + NAD+ <=> trans-Dodec-2-enoyl-[acp] + NADH + H+ (R04724, EC 1.3.1.9). Catalysed by enoyl-[acyl-carrier protein] reductase I: fabI. Alternatively: Dodecanoyl-[acyl-carrier protein] + NADP+ <=> trans-Dodec-2-enoyl-[acp] + NADPH + H+ (R04725, EC 1.3.1.10). Catalysed by enoyl-[acyl-carrier protein] reductase I: fabI.
Step 21: Dodecanoyl-[acyl-carrier protein] + Malonyl-[acyl-carrier protein] <=> 3-Oxotetradecanoyl-[acp]. Dodecanoyl-[acyl-carrier protein] + Malonyl-[acyl-carrier protein] <=> 3-Oxotetradecanoyl-[acp] + CO2 + Acyl-carrier protein (R04726, EC 2.3.1.179). Catalysed by 3-oxoacyl-[acyl-carrier-protein] synthase II: fabF.
Step 22: 3-Oxotetradecanoyl-[acp] <=> (3R)-3-Hydroxytetradecanoyl-[acyl-carrier protein]. (3R)-3-Hydroxytetradecanoyl-[acyl-carrier protein] + NADP+ <=> 3-Oxotetradecanoyl-[acp] + NADPH + H+ (R04566, EC 1.1.1.100). Catalysed by 3-oxoacyl-[acyl-carrier protein] reductase: BACI_c18320, ydfG2, BACI_c32820, BACI_c34990, BACI_c37360, fabG4, fabG5.
Step 23: (3R)-3-Hydroxytetradecanoyl-[acyl-carrier protein] <=> trans-Tetradec-2-enoyl-[acp]. (3R)-3-Hydroxytetradecanoyl-[acyl-carrier protein] <=> trans-Tetradec-2-enoyl-[acp] + H2O (R04568, EC 4.2.1.59). Catalysed by 3-hydroxyacyl-[acyl-carrier-protein] dehydratase: fabZ1, fabZ2.
Step 24: trans-Tetradec-2-enoyl-[acp] <=> Tetradecanoyl-[acp]. Tetradecanoyl-[acp] + NAD+ <=> trans-Tetradec-2-enoyl-[acp] + NADH + H+ (R04966, EC 1.3.1.9). Catalysed by enoyl-[acyl-carrier protein] reductase I: fabI. Alternatively: Tetradecanoyl-[acp] + NADP+ <=> trans-Tetradec-2-enoyl-[acp] + NADPH + H+ (R04967, EC 1.3.1.10). Catalysed by enoyl-[acyl-carrier protein] reductase I: fabI.
Step 25: Tetradecanoyl-[acp] + Malonyl-[acyl-carrier protein] <=> 3-Oxohexadecanoyl-[acp]. Tetradecanoyl-[acp] + Malonyl-[acyl-carrier protein] <=> 3-Oxohexadecanoyl-[acp] + CO2 + Acyl-carrier protein (R04968, EC 2.3.1.179). Catalysed by 3-oxoacyl-[acyl-carrier-protein] synthase II: fabF.
Step 26: 3-Oxohexadecanoyl-[acp] <=> (3R)-3-Hydroxypalmitoyl-[acyl-carrier protein]. (3R)-3-Hydroxypalmitoyl-[acyl-carrier protein] + NADP+ <=> 3-Oxohexadecanoyl-[acp] + NADPH + H+ (R04543, EC 1.1.1.100). Catalysed by 3-oxoacyl-[acyl-carrier protein] reductase: BACI_c18320, ydfG2, BACI_c32820, BACI_c34990, BACI_c37360, fabG4, fabG5.
Step 27: (3R)-3-Hydroxypalmitoyl-[acyl-carrier protein] <=> trans-Hexadec-2-enoyl-[acp]. (3R)-3-Hydroxypalmitoyl-[acyl-carrier protein] <=> trans-Hexadec-2-enoyl-[acp] + H2O (R04544, EC 4.2.1.59). Catalysed by 3-hydroxyacyl-[acyl-carrier-protein] dehydratase: fabZ1, fabZ2.
Step 28: trans-Hexadec-2-enoyl-[acp] <=> Hexadecanoyl-[acp]. Hexadecanoyl-[acp] + NAD+ <=> trans-Hexadec-2-enoyl-[acp] + NADH + H+ (R04969, EC 1.3.1.9). Catalysed by enoyl-[acyl-carrier protein] reductase I: fabI. Alternatively: Hexadecanoyl-[acp] + NADP+ <=> trans-Hexadec-2-enoyl-[acp] + NADPH + H+ (R04970, EC 1.3.1.10). Catalysed by enoyl-[acyl-carrier protein] reductase I: fabI.

## Reaction sequence 2
Step 1: Acetyl-CoA + Oxaloacetate <=> Citrate. Citrate + CoA <=> Acetyl-CoA + H2O + Oxaloacetate (R00351, EC 2.3.3.1, 2.3.3.5). Catalysed by citrate synthase: mmgD (BACI_c22960), citZ (BACI_c45860).
Step 2: Citrate <=> Isocitrate. Citrate <=> cis-Aconitate + H2O (R01325, EC 4.2.1.3). Catalysed by aconitate hydratase A / 2-methylisocitrate dehydratase: BACI_c35610. Then: Isocitrate <=> cis-Aconitate + H2O (R01900, EC 4.2.1.3). Catalysed by aconitate hydratase A / 2-methylisocitrate dehydratase: BACI_c35610. Alternatively: Citrate <=> Isocitrate (R01324, EC 4.2.1.3). Catalysed by aconitate hydratase A / 2-methylisocitrate dehydratase: BACI_c35610.
Step 3: Isocitrate <=> 2-Oxoglutarate. Isocitrate + NADP+ <=> Oxalosuccinate + NADPH + H+ (R01899, EC 1.1.1.42). Catalysed by isocitrate dehydrogenase: citC (BACI_c45850). Then: Oxalosuccinate <=> 2-Oxoglutarate + CO2 (R00268, EC 1.1.1.42). Catalysed by isocitrate dehydrogenase: citC. Alternatively: Isocitrate + NADP+ <=> 2-Oxoglutarate + CO2 + NADPH + H+ (R00267, EC 1.1.1.42). Catalysed by isocitrate dehydrogenase: citC.
Step 4: 2-Oxoglutarate + Enzyme N6-(lipoyl)lysine => [Dihydrolipoyllysine-residue succinyltransferase] S-succinyldihydrolipoyllysine. 2-Oxoglutarate + Thiamin diphosphate <=> 3-Carboxy-1-hydroxypropyl-ThPP + CO2 (R00621, EC 1.2.4.2). Catalysed by 2-oxoglutarate dehydrogenase E1 component: odhA (BACI_c12950). Then: 3-Carboxy-1-hydroxypropyl-ThPP + Enzyme N6-(lipoyl)lysine <=> [Dihydrolipoyllysine-residue succinyltransferase] S-succinyldihydrolipoyllysine + Thiamin diphosphate (R03316, EC 1.2.4.2). Catalysed by 2-oxoglutarate dehydrogenase E1 component: odhA. Alternatively: 2-Oxoglutarate + Enzyme N6-(lipoyl)lysine <=> [Dihydrolipoyllysine-residue succinyltransferase] S-succinyldihydrolipoyllysine + CO2 (R01700, EC 1.2.4.2). Catalysed by 2-oxoglutarate dehydrogenase E1 component: odhA.
Step 5: [Dihydrolipoyllysine-residue succinyltransferase] S-succinyldihydrolipoyllysine => Succinyl-CoA + Enzyme N6-(dihydrolipoyl)lysine. Succinyl-CoA + Enzyme N6-(dihydrolipoyl)lysine <=> CoA + [Dihydrolipoyllysine-residue succinyltransferase] S-succinyldihydrolipoyllysine (R02570, EC 2.3.1.61). Catalysed by 2-oxoglutarate dehydrogenase E2 component (dihydrolipoamide succinyltransferase): odhB (BACI_c12940).
Step 6: Enzyme N6-(dihydrolipoyl)lysine <=> Enzyme N6-(lipoyl)lysine. Enzyme N6-(dihydrolipoyl)lysine + NAD+ <=> Enzyme N6-(lipoyl)lysine + NADH + H+ (R07618, EC 1.8.1.4). Catalysed by dihydrolipoyl dehydrogenase: BACI_c27350, pdhD (BACI_c39260), bfmbC (BACI_c41290).
Alternative to steps 4-5: 2-Oxoglutarate <=> Succinyl-CoA. 2 Reduced ferredoxin + Succinyl-CoA + CO2 + 2 H+ <=> 2 Oxidized ferredoxin + 2-Oxoglutarate + CoA (R01197, EC 1.2.7.11, 1.2.7.3). Catalysed by 2-oxoglutarate/2-oxoacid ferredoxin oxidoreductase subunit alpha: porA (BACI_c37240); 2-oxoglutarate/2-oxoacid ferredoxin oxidoreductase subunit beta: porB (BACI_c37230).
Step 7: Succinyl-CoA <=> Succinate. ATP + Succinate + CoA <=> ADP + Orthophosphate + Succinyl-CoA (R00405, EC 6.2.1.5). Catalysed by succinyl-CoA synthetase alpha subunit: sucD (BACI_c37860); succinyl-CoA synthetase beta subunit: sucC (BACI_c37870). Alternatively: Succinyl-CoA + Acetate <=> Acetyl-CoA + Succinate (R10343, EC 2.8.3.18). Catalysed by succinyl-CoA:acetate CoA-transferase: BACI_c18490.
Step 8: Succinate <=> Fumarate. Quinone + Succinate <=> Hydroquinone + Fumarate (R02164, EC 1.3.5.1). Catalysed by succinate dehydrogenase flavoprotein subunit: sdhA2 (BACI_c45090); succinate dehydrogenase iron-sulfur subunit: sdhB2 (BACI_c45080); succinate dehydrogenase cytochrome b subunit: sdhC (BACI_c45100).
Step 9: Fumarate <=> (S)-Malate. (S)-Malate <=> Fumarate + H2O (R01082, EC 4.2.1.2). Catalysed by fumarate hydratase, class I: fumA (BACI_c04790); fumarate hydratase, class II: fumC (BACI_c17660).
Step 10: (S)-Malate <=> Oxaloacetate. (S)-Malate + NAD+ <=> Oxaloacetate + NADH + H+ (R00342, EC 1.1.1.37). Catalysed by malate dehydrogenase: mdh1 (BACI_c45840). Alternatively: (S)-Malate + Quinone <=> Oxaloacetate + Hydroquinone (R00361, EC 1.1.5.4). Catalysed by malate dehydrogenase (quinone): mqo (BACI_c29290).

## Reaction sequence 3 (genes listed for only part of it)
Step 1: GTP <=> Formamidopyrimidine nucleoside triphosphate. GTP + H2O <=> Formamidopyrimidine nucleoside triphosphate (R00428, EC 3.5.4.16). Catalysed by GTP cyclohydrolase IA: folE2 (BACI_c15540).
Step 2: Formamidopyrimidine nucleoside triphosphate <=> 2,5-Diaminopyrimidine nucleoside triphosphate. Formamidopyrimidine nucleoside triphosphate + H2O <=> 2,5-Diaminopyrimidine nucleoside triphosphate + Formate (R05046, EC 3.5.4.16). Catalysed by GTP cyclohydrolase IA: folE2.
Step 3: 2,5-Diaminopyrimidine nucleoside triphosphate <=> 2,5-Diamino-6-(5'-triphosphoryl-3',4'-trihydroxy-2'-oxopentyl)-amino-4-oxopyrimidine (R05048, EC 3.5.4.16). Catalysed by GTP cyclohydrolase IA: folE2.
Step 4: 2,5-Diamino-6-(5'-triphosphoryl-3',4'-trihydroxy-2'-oxopentyl)-amino-4-oxopyrimidine <=> 7,8-Dihydroneopterin 3'-triphosphate. 7,8-Dihydroneopterin 3'-triphosphate + H2O <=> 2,5-Diamino-6-(5'-triphosphoryl-3',4'-trihydroxy-2'-oxopentyl)-amino-4-oxopyrimidine (R04639, EC 3.5.4.16). Catalysed by GTP cyclohydrolase IA: folE2.
Step 5: 7,8-Dihydroneopterin 3'-triphosphate <=> Dihydroneopterin phosphate. 7,8-Dihydroneopterin 3'-triphosphate + H2O <=> Dihydroneopterin phosphate + Diphosphate (R04638, EC 3.6.1.67). Catalysed by dihydroneopterin triphosphate diphosphatase: ntpA (BACI_c26840).
Step 6: Dihydroneopterin phosphate <=> 7,8-Dihydroneopterin. Reaction R04621. No gene is listed for this step.
Alternative to steps 5-6: 7,8-Dihydroneopterin 3'-triphosphate <=> 7,8-Dihydroneopterin. 7,8-Dihydroneopterin 3'-triphosphate + 3 H2O <=> 7,8-Dihydroneopterin + 3 Orthophosphate (R04620, EC 3.1.3.1). Catalysed by alkaline phosphatase: phoB (BACI_c29550), BACI_c43320.
Step 7: 7,8-Dihydroneopterin <=> 6-(Hydroxymethyl)-7,8-dihydropterin. 7,8-Dihydroneopterin <=> Glycolaldehyde + 6-(Hydroxymethyl)-7,8-dihydropterin (R03504, EC 4.1.2.25). Catalysed by 7,8-dihydroneopterin aldolase/epimerase/oxygenase: folB (BACI_c00840).
Step 8: 6-(Hydroxymethyl)-7,8-dihydropterin <=> 6-Hydroxymethyl-7,8-dihydropterin diphosphate. ATP + 6-(Hydroxymethyl)-7,8-dihydropterin <=> AMP + 6-Hydroxymethyl-7,8-dihydropterin diphosphate (R03503, EC 2.7.6.3). Catalysed by 2-amino-4-hydroxy-6-hydroxymethyldihydropteridine diphosphokinase: folK (BACI_c00850).
Step 9: From the product of step 7: 6-(Hydroxymethyl)-7,8-dihydropterin <=> Dihydropteroate. 6-(Hydroxymethyl)-7,8-dihydropterin + 4-Aminobenzoate <=> Dihydropteroate + H2O (R03066, EC 2.5.1.15). Catalysed by dihydropteroate synthase: sul (BACI_c00830).
Step 10: From the product of step 8: 6-Hydroxymethyl-7,8-dihydropterin diphosphate <=> Dihydropteroate. 6-Hydroxymethyl-7,8-dihydropterin diphosphate + 4-Aminobenzoate <=> Diphosphate + Dihydropteroate (R03067, EC 2.5.1.15). Catalysed by dihydropteroate synthase: sul.
Step 11: Dihydropteroate <=> Dihydrofolate. ATP + Dihydropteroate + L-Glutamate <=> ADP + Orthophosphate + Dihydrofolate (R02237, EC 6.3.2.12, 6.3.2.17). Catalysed by dihydrofolate synthase / folylpolyglutamate synthase: folC (BACI_c44440).
Step 12: Dihydrofolate <=> Tetrahydrofolate. Tetrahydrofolate + NAD+ <=> Dihydrofolate + NADH + H+ (R00936, EC 1.5.1.3). Catalysed by dihydrofolate reductase: dfrA (BACI_c21940). Alternatively: Tetrahydrofolate + NADP+ <=> Dihydrofolate + NADPH + H+ (R00939, EC 1.5.1.3). Catalysed by dihydrofolate reductase: dfrA.

## Reaction sequence 4
Step 1: beta-D-Glucose 6-phosphate <=> D-Glucono-1,5-lactone 6-phosphate. beta-D-Glucose 6-phosphate + NADP+ <=> D-Glucono-1,5-lactone 6-phosphate + NADPH + H+ (R02736, EC 1.1.1.363, 1.1.1.49). Catalysed by glucose-6-phosphate 1-dehydrogenase: BACI_c33350. Alternatively: beta-D-Glucose 6-phosphate + NAD+ <=> D-Glucono-1,5-lactone 6-phosphate + NADH + H+ (R10907, EC 1.1.1.363). Catalysed by glucose-6-phosphate 1-dehydrogenase: BACI_c33350.
Step 2: D-Glucono-1,5-lactone 6-phosphate <=> 6-Phospho-D-gluconate. D-Glucono-1,5-lactone 6-phosphate + H2O <=> 6-Phospho-D-gluconate (R02035, EC 3.1.1.31). Catalysed by 6-phosphogluconolactonase: BACI_c33290.
Step 3: 6-Phospho-D-gluconate <=> D-Ribulose 5-phosphate. 6-Phospho-D-gluconate + NADP+ <=> D-Ribulose 5-phosphate + CO2 + NADPH + H+ (R01528, EC 1.1.1.44). Catalysed by 6-phosphogluconate dehydrogenase: gntZ (BACI_c02050), BACI_c33330. Alternatively: 6-Phospho-D-gluconate + NAD+ <=> D-Ribulose 5-phosphate + CO2 + NADH + H+ (R10221, EC 1.1.1.343). Catalysed by 6-phosphogluconate dehydrogenase: gntZ, BACI_c33330.
Step 4: D-Ribulose 5-phosphate <=> D-Xylulose 5-phosphate (R01529, EC 5.1.3.1). Catalysed by ribulose-phosphate 3-epimerase: rpe (BACI_c38130).
Step 5: From the product of step 3: D-Ribulose 5-phosphate <=> D-Ribose 5-phosphate. D-Ribose 5-phosphate <=> D-Ribulose 5-phosphate (R01056, EC 5.3.1.6). Catalysed by ribose 5-phosphate isomerase A: rpiA (BACI_c27550); ribose 5-phosphate isomerase B: rpi (BACI_c53120).
Step 6: D-Ribose 5-phosphate + D-Xylulose 5-phosphate <=> Sedoheptulose 7-phosphate + D-Glyceraldehyde 3-phosphate. Sedoheptulose 7-phosphate + D-Glyceraldehyde 3-phosphate <=> D-Ribose 5-phosphate + D-Xylulose 5-phosphate (R01641, EC 2.2.1.1). Catalysed by transketolase: BACI_c33340, tkt (BACI_c36320).
Step 7: Sedoheptulose 7-phosphate + D-Glyceraldehyde 3-phosphate <=> D-Erythrose 4-phosphate + D-Fructose 6-phosphate (R08575, EC 2.2.1.2). Catalysed by transaldolase: tal (BACI_c06800), BACI_c33320.
Step 8: D-Erythrose 4-phosphate + D-Xylulose 5-phosphate <=> D-Fructose 6-phosphate + D-Glyceraldehyde 3-phosphate. D-Fructose 6-phosphate + D-Glyceraldehyde 3-phosphate <=> D-Erythrose 4-phosphate + D-Xylulose 5-phosphate (R01067, EC 2.2.1.1). Catalysed by transketolase: BACI_c33340, tkt.
Step 9: D-Fructose 6-phosphate <=> alpha-D-Glucose 6-phosphate. alpha-D-Glucose 6-phosphate <=> D-Fructose 6-phosphate (R13199, EC 5.3.1.9). Catalysed by glucose-6-phosphate isomerase: pgi (BACI_c49050).
Step 10: alpha-D-Glucose 6-phosphate <=> beta-D-Glucose 6-phosphate (R02739, EC 5.3.1.9). Catalysed by glucose-6-phosphate isomerase: pgi.

## Reaction sequence 5
Step 1: Pyruvate <=> (S)-2-Acetolactate. (S)-2-Acetolactate + CO2 <=> 2 Pyruvate (R00226, EC 2.2.1.6). Catalysed by acetolactate synthase I/II/III large subunit: alsS1 (BACI_c09110), alsS2 (BACI_c14360), ilvB'' (BACI_c18370); acetolactate synthase I/III small subunit: ilvH (BACI_c14370).
Step 2: (S)-2-Acetolactate <=> 3-Hydroxy-3-methyl-2-oxobutanoic acid (R05071, EC 1.1.1.86). Catalysed by ketol-acid reductoisomerase: ilvC1 (BACI_c14380), ilvC2 (BACI_c18380).
Step 3: 3-Hydroxy-3-methyl-2-oxobutanoic acid => (R)-2,3-Dihydroxy-3-methylbutanoate. (R)-2,3-Dihydroxy-3-methylbutanoate + NADP+ <=> 3-Hydroxy-3-methyl-2-oxobutanoic acid + NADPH + H+ (R04440, EC 1.1.1.86). Catalysed by ketol-acid reductoisomerase: ilvC1, ilvC2.
Alternative to steps 2-3: (S)-2-Acetolactate => (R)-2,3-Dihydroxy-3-methylbutanoate. (R)-2,3-Dihydroxy-3-methylbutanoate + NADP+ <=> (S)-2-Acetolactate + NADPH + H+ (R04439, EC 1.1.1.86). Catalysed by ketol-acid reductoisomerase: ilvC1, ilvC2.
Step 4: (R)-2,3-Dihydroxy-3-methylbutanoate <=> 3-Methyl-2-oxobutanoic acid. (R)-2,3-Dihydroxy-3-methylbutanoate <=> 3-Methyl-2-oxobutanoic acid + H2O (R04441, EC 4.2.1.9). Catalysed by dihydroxy-acid dehydratase: ilvD (BACI_c18390).
Step 5: 3-Methyl-2-oxobutanoic acid <=> L-Valine. L-Valine + 2-Oxoglutarate <=> 3-Methyl-2-oxobutanoic acid + L-Glutamate (R01214, EC 2.6.1.42). Catalysed by branched-chain amino acid aminotransferase: ilvE1 (BACI_c14340), ilvE2 (BACI_c18350).
Step 6: New starting compound: 2-Oxobutanoate <=> (S)-2-Aceto-2-hydroxybutanoate. Pyruvate + 2-Oxobutanoate <=> (S)-2-Aceto-2-hydroxybutanoate + CO2 (R08648, EC 2.2.1.6). Catalysed by acetolactate synthase I/II/III large subunit: alsS1, alsS2, ilvB''; acetolactate synthase I/III small subunit: ilvH.
Step 7: (S)-2-Aceto-2-hydroxybutanoate <=> (R)-3-Hydroxy-3-methyl-2-oxopentanoate (R05069, EC 1.1.1.86). Catalysed by ketol-acid reductoisomerase: ilvC1, ilvC2.
Step 8: (R)-3-Hydroxy-3-methyl-2-oxopentanoate => (R)-2,3-Dihydroxy-3-methylpentanoate. (R)-2,3-Dihydroxy-3-methylpentanoate + NADP+ <=> (R)-3-Hydroxy-3-methyl-2-oxopentanoate + NADPH + H+ (R05068, EC 1.1.1.86). Catalysed by ketol-acid reductoisomerase: ilvC1, ilvC2.
Step 9: (R)-2,3-Dihydroxy-3-methylpentanoate <=> (S)-3-Methyl-2-oxopentanoic acid. (R)-2,3-Dihydroxy-3-methylpentanoate <=> (S)-3-Methyl-2-oxopentanoic acid + H2O (R05070, EC 4.2.1.9). Catalysed by dihydroxy-acid dehydratase: ilvD.
Step 10: (S)-3-Methyl-2-oxopentanoic acid <=> L-Isoleucine. L-Isoleucine + 2-Oxoglutarate <=> (S)-3-Methyl-2-oxopentanoic acid + L-Glutamate (R02199, EC 2.6.1.42). Catalysed by branched-chain amino acid aminotransferase: ilvE1, ilvE2.

## Reaction sequence 6
Step 1: 5-Phospho-alpha-D-ribose 1-diphosphate + L-Glutamine <=> 5-Phosphoribosylamine. 5-Phosphoribosylamine + Diphosphate + L-Glutamate <=> L-Glutamine + 5-Phospho-alpha-D-ribose 1-diphosphate + H2O (R01072, EC 2.4.2.14). Catalysed by amidophosphoribosyltransferase: purF (BACI_c03390).
Step 2: 5-Phosphoribosylamine <=> 5'-Phosphoribosylglycinamide. ATP + 5-Phosphoribosylamine + Glycine <=> ADP + Orthophosphate + 5'-Phosphoribosylglycinamide (R04144, EC 6.3.4.13). Catalysed by phosphoribosylamine---glycine ligase: purD (BACI_c03430).
Step 3: 5'-Phosphoribosylglycinamide <=> 5'-Phosphoribosyl-N-formylglycinamide. 10-Formyltetrahydrofolate + 5'-Phosphoribosylglycinamide <=> Tetrahydrofolate + 5'-Phosphoribosyl-N-formylglycinamide (R04325, EC 2.1.2.2). Catalysed by phosphoribosylglycinamide formyltransferase 1: purN (BACI_c03410).
Step 4: 5'-Phosphoribosyl-N-formylglycinamide <=> 2-(Formamido)-N1-(5'-phosphoribosyl)acetamidine. ATP + 5'-Phosphoribosyl-N-formylglycinamide + L-Glutamine + H2O <=> ADP + Orthophosphate + 2-(Formamido)-N1-(5'-phosphoribosyl)acetamidine + L-Glutamate (R04463, EC 6.3.5.3). Catalysed by phosphoribosylformylglycinamidine synthase subunit PurS: purS (BACI_c03360); phosphoribosylformylglycinamidine synthase subunit PurQ / glutaminase: purQ (BACI_c03370); phosphoribosylformylglycinamidine synthase subunit PurL: purL (BACI_c03380).
Step 5: 2-(Formamido)-N1-(5'-phosphoribosyl)acetamidine <=> Aminoimidazole ribotide. ATP + 2-(Formamido)-N1-(5'-phosphoribosyl)acetamidine <=> ADP + Orthophosphate + Aminoimidazole ribotide (R04208, EC 6.3.3.1). Catalysed by phosphoribosylformylglycinamidine cyclo-ligase: purM (BACI_c03400).
Step 6: Aminoimidazole ribotide <=> 5-Carboxyamino-1-(5-phospho-D-ribosyl)imidazole. ATP + Aminoimidazole ribotide + HCO3- <=> ADP + Orthophosphate + 5-Carboxyamino-1-(5-phospho-D-ribosyl)imidazole (R07404, EC 6.3.4.18). Catalysed by 5-(carboxyamino)imidazole ribonucleotide synthase: purK (BACI_c03330).
Step 7: 5-Carboxyamino-1-(5-phospho-D-ribosyl)imidazole <=> 1-(5-Phospho-D-ribosyl)-5-amino-4-imidazolecarboxylate (R07405, EC 5.4.99.18). Catalysed by 5-(carboxyamino)imidazole ribonucleotide mutase: purE (BACI_c03320).
Step 8: 1-(5-Phospho-D-ribosyl)-5-amino-4-imidazolecarboxylate <=> 1-(5'-Phosphoribosyl)-5-amino-4-(N-succinocarboxamide)-imidazole. ATP + 1-(5-Phospho-D-ribosyl)-5-amino-4-imidazolecarboxylate + L-Aspartate <=> ADP + Orthophosphate + 1-(5'-Phosphoribosyl)-5-amino-4-(N-succinocarboxamide)-imidazole (R04591, EC 6.3.2.6). Catalysed by phosphoribosylaminoimidazole-succinocarboxamide synthase: purC (BACI_c03350).
Step 9: 1-(5'-Phosphoribosyl)-5-amino-4-(N-succinocarboxamide)-imidazole <=> 1-(5'-Phosphoribosyl)-5-amino-4-imidazolecarboxamide. 1-(5'-Phosphoribosyl)-5-amino-4-(N-succinocarboxamide)-imidazole <=> Fumarate + 1-(5'-Phosphoribosyl)-5-amino-4-imidazolecarboxamide (R04559, EC 4.3.2.2). Catalysed by adenylosuccinate lyase: purB (BACI_c03340).
Step 10: 1-(5'-Phosphoribosyl)-5-amino-4-imidazolecarboxamide <=> 1-(5'-Phosphoribosyl)-5-formamido-4-imidazolecarboxamide. 10-Formyltetrahydrofolate + 1-(5'-Phosphoribosyl)-5-amino-4-imidazolecarboxamide <=> Tetrahydrofolate + 1-(5'-Phosphoribosyl)-5-formamido-4-imidazolecarboxamide (R04560, EC 2.1.2.3). Catalysed by phosphoribosylaminoimidazolecarboxamide formyltransferase / IMP cyclohydrolase: purH (BACI_c03420).
Step 11: 1-(5'-Phosphoribosyl)-5-formamido-4-imidazolecarboxamide <=> IMP. IMP + H2O <=> 1-(5'-Phosphoribosyl)-5-formamido-4-imidazolecarboxamide (R01127, EC 3.5.4.10). Catalysed by phosphoribosylaminoimidazolecarboxamide formyltransferase / IMP cyclohydrolase: purH.

## Reaction sequence 7
Step 1: L-Methionine <=> S-Adenosyl-L-methionine. Orthophosphate + Diphosphate + S-Adenosyl-L-methionine <=> ATP + L-Methionine + H2O (R00177, EC 2.5.1.6). Catalysed by S-adenosylmethionine synthetase: metK (BACI_c47650).
Step 2: S-Adenosyl-L-methionine <=> S-Adenosylmethioninamine. S-Adenosyl-L-methionine + H+ <=> S-Adenosylmethioninamine + CO2 (R00178, EC 4.1.1.50). Catalysed by S-adenosylmethionine decarboxylase: speD1 (BACI_c45750), speD2 (BACI_c51980).
Step 3: S-Adenosylmethioninamine <=> 5'-Methylthioadenosine. S-Adenosylmethioninamine + Putrescine <=> 5'-Methylthioadenosine + Spermidine (R01920, EC 2.5.1.16). Catalysed by spermidine synthase: speE1 (BACI_c51970), speE2 (BACI_c53650).
Step 4: 5'-Methylthioadenosine <=> 5-Methylthio-D-ribose. 5'-Methylthioadenosine + H2O <=> Adenine + 5-Methylthio-D-ribose (R01401, EC 3.2.2.9). Catalysed by adenosylhomocysteine nucleosidase: pfs1 (BACI_c25340), pfs2' (BACI_c28330), mtnA (BACI_c43600).
Step 5: 5-Methylthio-D-ribose <=> S-Methyl-5-thio-D-ribose 1-phosphate. ATP + 5-Methylthio-D-ribose <=> ADP + S-Methyl-5-thio-D-ribose 1-phosphate (R04143, EC 2.7.1.100). Catalysed by 5-methylthioribose kinase: mtrK (BACI_c03930), mtnK (BACI_c40000).
Alternative to steps 4-5: 5'-Methylthioadenosine <=> S-Methyl-5-thio-D-ribose 1-phosphate. 5'-Methylthioadenosine + Orthophosphate <=> Adenine + S-Methyl-5-thio-D-ribose 1-phosphate (R01402, EC 2.4.2.28). Catalysed by purine-nucleoside/S-methyl-5'-thioadenosine phosphorylase / adenosine deaminase: BACI_c38570.
Step 6: S-Methyl-5-thio-D-ribose 1-phosphate <=> S-Methyl-5-thio-D-ribulose 1-phosphate (R04420, EC 5.3.1.23). Catalysed by methylthioribose-1-phosphate isomerase: BACI_c03940, BACI_c39990.
Step 7: S-Methyl-5-thio-D-ribulose 1-phosphate <=> 2,3-Diketo-5-methylthiopentyl-1-phosphate. S-Methyl-5-thio-D-ribulose 1-phosphate <=> 2,3-Diketo-5-methylthiopentyl-1-phosphate + H2O (R07392, EC 4.2.1.109). Catalysed by methylthioribulose-1-phosphate dehydratase: BACI_c13670, BACI_c40070.
Step 8: 2,3-Diketo-5-methylthiopentyl-1-phosphate <=> 2-Hydroxy-3-keto-5-methylthiopentenyl-1-phosphate (R07393, EC 5.3.2.5). Catalysed by 2,3-diketo-5-methylthiopentyl-1-phosphate enolase: BACI_c40050.
Step 9: 2-Hydroxy-3-keto-5-methylthiopentenyl-1-phosphate <=> 1,2-Dihydroxy-5-(methylthio)pent-1-en-3-one. 2-Hydroxy-3-keto-5-methylthiopentenyl-1-phosphate + H2O <=> 1,2-Dihydroxy-5-(methylthio)pent-1-en-3-one + Orthophosphate (R07394, EC 3.1.3.87). Catalysed by 2-hydroxy-3-keto-5-methylthiopentenyl-1-phosphate phosphatase: BACI_c40060.
Step 10: 1,2-Dihydroxy-5-(methylthio)pent-1-en-3-one <=> 4-Methylthio-2-oxobutanoic acid. 1,2-Dihydroxy-5-(methylthio)pent-1-en-3-one + Oxygen <=> 4-Methylthio-2-oxobutanoic acid + Formate (R07364, EC 1.13.11.54). Catalysed by 1,2-dihydroxy-3-keto-5-methylthiopentene dioxygenase: BACI_c40080.
Step 11: 4-Methylthio-2-oxobutanoic acid => L-Methionine. L-Glutamine + 4-Methylthio-2-oxobutanoic acid <=> 2-Oxoglutaramate + L-Methionine (R12507, EC 2.6.1.117). Catalysed by L-glutamine---4-(methylsulfanyl)-2-oxobutanoate aminotransferase: BACI_c40030.

## Reaction sequence 8
Step 1: alpha-D-Glucose <=> alpha-D-Glucose 6-phosphate. ATP + alpha-D-Glucose <=> ADP + alpha-D-Glucose 6-phosphate (R01786, EC 2.7.1.2). Catalysed by glucokinase: BACI_c42320.
Step 2: alpha-D-Glucose 6-phosphate <=> D-Fructose 6-phosphate. Reaction R13199 (pgi), as in step 9 of reaction sequence 4.
Step 3: D-Fructose 6-phosphate <=> D-Fructose 1,6-bisphosphate. ATP + D-Fructose 6-phosphate <=> ADP + D-Fructose 1,6-bisphosphate (R00756, EC 2.7.1.11). Catalysed by 6-phosphofructokinase 1: pfkA (BACI_c45910).
Step 4: D-Fructose 1,6-bisphosphate <=> Glycerone phosphate + D-Glyceraldehyde 3-phosphate (R01068, EC 4.1.2.13). Catalysed by fructose-bisphosphate aldolase, class II: fbaA (BACI_c24850), BACI_c53300.

Name of this pathway: Metabolic pathways - Bacillus cereus biovar anthracis CI
KEGG pathway bal01100
Class: Pathway map
